A KEGG organism pathway
Organism: Corynebacterium glutamicum MB001 (Prokaryotes > Bacteria > Actinomycetota > Corynebacterium)
Derived from the reference map by orthology, which does not show that the pathway is active here.

Reaction sequence 1 (genes listed for only part of it)
Step 1: D-Glucose 1-phosphate => ADP-glucose. ATP + D-Glucose 1-phosphate <=> Diphosphate + ADP-glucose (R00948, EC 2.7.7.27). Catalysed by glucose-1-phosphate adenylyltransferase: glgC (cgp_1269).
Step 2: ADP-glucose => Amylose. Reaction R02421. No gene is listed for this step.
Step 3: Amylose <=> Starch (R02110, EC 2.4.1.18). Catalysed by 1,4-alpha-glucan branching enzyme: glgB (cgp_1381).
Step 4: Starch => Maltodextrin. Starch + n H2O <=> (n+1) Maltodextrin (R11261, EC 3.2.1.68). Catalysed by isoamylase: glgX (cgp_2310).
Step 5: Maltodextrin <=> 1-alpha-D-[(1->4)-alpha-D-Glucosyl](n-1)-alpha-D-glucopyranoside (R01824, EC 5.4.99.15). Catalysed by (1->4)-alpha-D-glucan 1-alpha-D-glucosylmutase: treY (cgp_2323).
Step 6: 1-alpha-D-[(1->4)-alpha-D-Glucosyl](n-1)-alpha-D-glucopyranoside => alpha,alpha-Trehalose. 1-alpha-D-[(1->4)-alpha-D-Glucosyl](n-1)-alpha-D-glucopyranoside + H2O <=> alpha,alpha-Trehalose + Maltodextrin (R11256, EC 3.2.1.141). Catalysed by maltooligosyltrehalose trehalohydrolase: treZ (cgp_2333).

Reaction sequence 2
Step 1: Starch => D-Glucose 1-phosphate. Starch + Orthophosphate <=> Amylose + D-Glucose 1-phosphate (R02111, EC 2.4.1.1). Catalysed by glycogen phosphorylase: glgP1 (cgp_1479), glgP2 (cgp_2289); 4-alpha-glucanotransferase: malQ (cgp_2523).
Step 2: D-Glucose 1-phosphate <=> D-Glucose 6-phosphate (R08639, EC 5.4.2.2). Catalysed by phosphoglucomutase: pgm (cgp_2800).

Further reactions
D-Glucose 1-phosphate => UDP-glucose. UTP + D-Glucose 1-phosphate <=> Diphosphate + UDP-glucose (R00289, EC 2.7.7.9). Catalysed by UTP--glucose-1-phosphate uridylyltransferase: cgp_0442, galU1 (cgp_1004).
D-Glucose => D-Glucose 6-phosphate. ATP + D-Glucose <=> ADP + D-Glucose 6-phosphate (R00299, EC 2.7.1.2). Catalysed by glucokinase: glk (cgp_2399), cgp_2932.
D-Glucose 6-phosphate <=> D-Fructose 6-phosphate (R00771, EC 5.3.1.9). Catalysed by glucose-6-phosphate isomerase: pgi (cgp_0973).
UDP-glucose + D-Glucose 6-phosphate => alpha,alpha'-Trehalose 6-phosphate. UDP-glucose + alpha-D-Glucose 6-phosphate <=> UDP + alpha,alpha'-Trehalose 6-phosphate (R02737, EC 2.4.1.15). Catalysed by trehalose 6-phosphate synthase: otsA (cgp_2907).
alpha,alpha'-Trehalose 6-phosphate => alpha,alpha-Trehalose. alpha,alpha'-Trehalose 6-phosphate + H2O <=> alpha,alpha-Trehalose + Orthophosphate (R02778, EC 3.1.3.12). Catalysed by trehalose 6-phosphate phosphatase: otsB (cgp_2909).
D-Glucose 1-phosphate + ADP-glucose => alpha-Maltose 1-phosphate. ADP-glucose + D-Glucose 1-phosphate <=> ADP + alpha-Maltose 1-phosphate (R11530, EC 2.4.1.342). Catalysed by alpha-maltose-1-phosphate synthase: glgA (cgp_1268).
alpha-Maltose 1-phosphate => Amylose. alpha-Maltose 1-phosphate + Amylose(n) <=> Orthophosphate + Amylose(n+2) (R09994, EC 2.4.99.16). Catalysed by starch synthase (maltosyl-transferring): glgE (cgp_1382).
Starch <=> Dextrin + Maltose (R02112, EC 3.2.1.1). Catalysed by maltose alpha-D-glucosyltransferase / alpha-amylase: treS (cgp_2529).
Maltose <=> alpha,alpha-Trehalose (R01557, EC 5.4.99.16). Catalysed by maltose alpha-D-glucosyltransferase / alpha-amylase: treS.
Maltose => D-Glucose + Amylose. Amylose + n D-Glucose <=> n Maltose (R05196, EC 2.4.1.25). Catalysed by 4-alpha-glucanotransferase: malQ.
Maltodextrin => Maltose. Maltodextrin + H2O <=> Maltose (R11262, EC 3.2.1.1). Catalysed by maltose alpha-D-glucosyltransferase / alpha-amylase: treS.
Sucrose => D-Glucose + D-Fructose. Sucrose + H2O <=> D-Fructose + D-Glucose (R00801, EC 3.2.1.26). Catalysed by beta-fructofuranosidase: cgp_1267, scrB (cgp_2927).
Sucrose => Sucrose 6-phosphate. Sucrose + Protein N(pi)-phospho-L-histidine <=> Sucrose 6-phosphate + Protein histidine (R00811, EC 2.7.1.211). Catalysed by sucrose PTS system EIIBCA or EIIBC component: ptsS (cgp_2925).
Sucrose 6-phosphate => D-Fructose + D-Glucose 6-phosphate. Sucrose 6-phosphate + H2O <=> D-Fructose + D-Glucose 6-phosphate (R03921, EC 3.2.1.26). Catalysed by beta-fructofuranosidase: cgp_1267, scrB.

The pathway described above: Starch and sucrose metabolism - Corynebacterium glutamicum MB001
KEGG pathway cgm00500
Class: Metabolism > Carbohydrate metabolism
